Ubiquinone and other terpenoid-quinone biosynthesis in Escherichia coli DEC14C
Subsystem of AGORA2 Escherichia coli DEC14C, a genome-scale metabolic model of Escherichia coli DEC14C, version 2.01. It holds 28 reactions and 17 genes.

1. oxidoreductase (2OMMBOX), EC 1.14.13.-
   2-Octaprenyl-3-methyl-6-methoxy-1,4-benzoquinone + NADPH + O2 => H2O + NADP+ + 2-Octaprenyl-3-methyl-5-hydroxy-6-methoxy-1,4-benzoquinone  (cytosol)
   Genes: 868203.3.848_16.peg

2. 3-demethylubiquinone-9 3-o-methyltransferase (DMQMT2), EC 2.1.1.64
   S-Adenosyl-L-methionine + 2-Octaprenyl-3-methyl-5-hydroxy-6-methoxy-1,4-benzoquinone <=> S-Adenosyl-L-homocysteine + Ubiquinone-8  (cytosol)
   Genes: 868203.3.2681_11.peg or 868203.3.2681_11.peg

3. S-adenosylmethione,2-demthylmenaquinone methyltransferase (menaquinone 7) (AMMQT72)
   S-Adenosyl-L-homocysteine + Menaquinol 7 + NADP+ => 2-Demethylmenaquinone 7 + S-Adenosyl-L-methionine + NADPH  (cytosol)

4. 1,4-dihydroxy-2-naphthoate polyprenyltransferase (DHNAOT7), EC 2.5.1.74
   2-Demethylmenaquinone 7 + CO2 + NADH + Diphosphate => 1,4-Dihydroxy-2-naphthoate + all-trans-Heptaprenyl diphosphate + NAD+  (cytosol)

5. 1,4-dihydroxy-2-naphthoate octaprenyltransferase (DHNAOT)
   1,4-Dihydroxy-2-naphthoate + all-trans-Octaprenyl diphosphate => 2-Demethylmenaquinone 8 + CO2 + H+ + Diphosphate  (cytosol)
   Genes: 868203.3.4648.peg

6. S-adenosylmethione:2-demthylmenaquinone methyltransferase (menaquinone 8) (AMMQT8r)
   2-Demethylmenaquinone 8 + S-Adenosyl-L-methionine <=> S-Adenosyl-L-homocysteine + H+ + Menaquinone 8  (cytosol)
   Genes: 868203.3.4500.peg

7. 1,4-dihydroxy-2-naphthoate octaprenyltransferase (DHNAOT4), EC 2.5.1.74
   1,4-Dihydroxy-2-naphthoate + H+ + all-trans-Octaprenyl diphosphate => 2-Demethylmenaquinol 8 + CO2 + Diphosphate  (cytosol)

8. S-adenosylmethione:2-demthylmenaquinole methyltransferase (menaquinone 8) (AMMQLT8), EC 2.1.1.163
   2-Demethylmenaquinol 8 + S-Adenosyl-L-methionine => S-Adenosyl-L-homocysteine + H+ + Menaquinol 8  (cytosol)

9. 3-Dimethylubiquinonol 3-methyltransferase (DMQMT), EC 2.1.1.64
   2-Octaprenyl-3-methyl-5-hydroxy-6-methoxy-1,4-benzoquinol + S-Adenosyl-L-methionine => S-Adenosyl-L-homocysteine + H+ + Ubiquinol-8  (cytosol)

10. 2-octaprenyl-6-hydroxyphenol methylase (OHPHM), EC 2.1.1.222, 2.1.1.64
   2-Octaprenyl-6-hydroxyphenol + S-Adenosyl-L-methionine => 2-Octaprenyl-6-methoxyphenol + S-Adenosyl-L-homocysteine + H+  (cytosol)
   Genes: 868203.3.2681_11.peg or 868203.3.2681_11.peg

11. 2-octaprenyl-6-methoxyphenol hydroxylase (2OMPHH), EC 1.14.13.-
   2-Octaprenyl-6-methoxyphenol + O2 => 2-Octaprenyl-6-methoxy-1,4-benzoquinone + H2O  (cytosol)
   Genes: 868203.3.3370.peg

12. 2-octaprenyl-6-methoxyphenol hydroxylase (anaerobic) (OMPHHX3), EC 1.14.13.-
   2-Octaprenyl-6-methoxyphenol + 2 ATP + 3 H2O + NAD+ => 2-Octaprenyl-6-methoxy-1,4-benzoquinol + 2 ADP + 3 H+ + NADH + 2 phosphate  (cytosol)

13. 2-Octaprenyl-6-methoxy-benzoquinol methylase (OMBZLM), EC 2.1.1.201
   2-Octaprenyl-6-methoxy-1,4-benzoquinol + S-Adenosyl-L-methionine => 2-Octaprenyl-3-methyl-6-methoxy- 1,4-benzoquinol + S-Adenosyl-L-homocysteine + H+  (cytosol)

14. 2-Octaprenyl-3-methyl-6-methoxy-1,4-benzoquinol hydroxylase (anaerobic) (OMMBLHX3), EC 1.14.13.-
   2-Octaprenyl-3-methyl-6-methoxy- 1,4-benzoquinol + 2 ATP + 3 H2O + NAD+ => 2-Octaprenyl-3-methyl-5-hydroxy-6-methoxy-1,4-benzoquinol + 2 ADP + 3 H+ + NADH + 2 phosphate  (cytosol)

15. Chorismate pyruvate lyase (CHRPL), EC 4.1.3.40
   chorismate => 4-hydroxybenzoate + Pyruvate  (cytosol)
   Genes: 868203.3.4764_1.peg

16. Hydroxybenzoate octaprenyltransferase (HBZOPT), EC 2.5.1.39
   4-hydroxybenzoate + all-trans-Octaprenyl diphosphate => 3-Octaprenyl-4-hydroxybenzoate + Diphosphate  (cytosol)
   Genes: 868203.3.4765_4.peg

17. Octaprenyl-hydroxybenzoate decarboxylase (OPHBDC), EC 4.1.1.-
   3-Octaprenyl-4-hydroxybenzoate + H+ => 2-Octaprenylphenol + CO2  (cytosol)
   Genes: 868203.3.4508_6.peg

18. R04987 (NOPHMO), EC 1.14.13.-
   2-Octaprenylphenol + H+ + NADPH + O2 => 2-Octaprenyl-6-hydroxyphenol + H2O + NADP+  (cytosol)
   Genes: 868203.3.3369.peg

19. 2-Octaprenylphenol hydroxylase (anaerobic) (OPHHX3)
   2-Octaprenylphenol + 2 ATP + 3 H2O + NAD+ => 2-Octaprenyl-6-hydroxyphenol + 2 ADP + 3 H+ + NADH + 2 phosphate  (cytosol)

20. 2 succinyl 6 hydroxy 2 4 cyclohexadiene 1 carboxylate synthase (2S6HCC), EC 4.2.99.20, 2.2.1.9
   2-Oxoglutarate + H+ + Isochorismate <=> 2-Succinyl-6-hydroxy-2,4-cyclohexadiene-1-carboxylate + CO2 + Pyruvate  (cytosol)

21. O-succinylbenzoate-CoA synthase (SUCBZS), EC 4.2.1.-
   2-Succinyl-6-hydroxy-2,4-cyclohexadiene-1-carboxylate => H2O + o-Succinylbenzoate  (cytosol)
   Genes: 868203.3.2709.peg

22. o-succinylbenzoate-CoA ligase (SUCBZL), EC 6.2.1.26
   ATP + CoA + o-Succinylbenzoate => AMP + Diphosphate + O-Succinylbenzoyl-CoA  (cytosol)
   Genes: 868203.3.2708.peg

23. 1,4-dihydroxy-2-naphthoyl-CoA synthase (DHNAS)
   H+ + O-Succinylbenzoyl-CoA => 1,4-Dihydroxy-2-naphthoyl-CoA + H2O  (cytosol)
   Genes: BD97_RS11145

24. 1,4-dihydroxy-2-naphthoyl-CoA hydrolase (NCOAH)
   1,4-Dihydroxy-2-naphthoyl-CoA + H2O => CoA + 1,4-Dihydroxy-2-naphthoate + H+  (cytosol)
   Genes: 868203.3.1994.peg

25. naphthoate synthase (NPHS), EC 4.1.3.36
   O-Succinylbenzoyl-CoA => CoA + 1,4-Dihydroxy-2-naphthoate  (cytosol)
   Genes: 868203.3.2710.peg

26. isochorismate synthase (ICHORS), EC 5.4.99.6
   chorismate <=> Isochorismate  (cytosol)
   Genes: 868203.3.2713.peg

27. 2-succinyl-5-enolpyruvyl-6-hydroxy-3-cyclohexene-1-carboxylic-acid synthase (SEPHCHS), EC 2.2.1.9
   2-Oxoglutarate + H+ + Isochorismate => 2-Succinyl-5-enolpyruvyl-6-hydroxy-3-cyclohexene-1-carboxylate + CO2  (cytosol)
   Genes: 868203.3.2712.peg

28. 2-succinyl-6-hydroxy-2,4-cyclohexadiene-1-carboxylate synthase (SHCHCS3), EC 4.2.99.20
   2-Succinyl-5-enolpyruvyl-6-hydroxy-3-cyclohexene-1-carboxylate => 2-Succinyl-6-hydroxy-2,4-cyclohexadiene-1-carboxylate + Pyruvate  (cytosol)
   Genes: 868203.3.2711.peg